A KEGG organism pathway
Organism: Vibrio tapetis subsp. tapetis (Prokaryotes > Bacteria > other Gammaproteobacteria > Vibrio)
Projected from a reference pathway through KEGG orthologs, so not all of it need apply to this organism.

## Reaction sequence 1
(1) UDP-N-acetyl-alpha-D-glucosamine => UDP-2-acetamido-2,6-dideoxy-beta-L-arabino-hexos-4-ulose. UDP-N-acetyl-alpha-D-glucosamine <=> UDP-2-acetamido-2,6-dideoxy-beta-L-arabino-hexos-4-ulose + H2O (R09697, EC 4.2.1.115). Catalysed by UDP-N-acetylglucosamine 4,6-dehydratase: capD (A3043); UDP-N-acetylglucosamine 4,6-dehydratase: A3015.
(2) UDP-2-acetamido-2,6-dideoxy-beta-L-arabino-hexos-4-ulose => UDP-4-amino-4,6-dideoxy-N-acetyl-beta-L-idosamine. UDP-2-acetamido-2,6-dideoxy-beta-L-arabino-hexos-4-ulose + L-Glutamate <=> UDP-4-amino-4,6-dideoxy-N-acetyl-beta-L-idosamine + 2-Oxoglutarate (R12606, EC 2.6.1.-). Catalysed by UDP-4-amino-4,6-dideoxy-N-acetyl-beta-L-idosamine transaminase / UDP-N-acetylbacillosamine transaminase: A3014.
(3) UDP-4-amino-4,6-dideoxy-N-acetyl-beta-L-idosamine => UDP-2,4-diacetamido-2,4,6-trideoxy-beta-L-idose. UDP-4-amino-4,6-dideoxy-N-acetyl-beta-L-idosamine + Acetyl-CoA <=> UDP-2,4-diacetamido-2,4,6-trideoxy-beta-L-idose + CoA (R12561, EC 2.3.1.-). Catalysed by UDP-4-amino-4,6-dideoxy-N-acetyl-beta-L-idosamine acetyltransferase: A3011.
(4) UDP-2,4-diacetamido-2,4,6-trideoxy-beta-L-idose <=> UDP-2,4-diacetamido-2,4,6-trideoxy-beta-L-gulose (R12563, EC 5.1.3.-). Catalysed by UDP-2,4-diacetamido-2,4,6-trideoxy-beta-L-idose 2-epimerase: legG (A3013).
(5) UDP-2,4-diacetamido-2,4,6-trideoxy-beta-L-gulose => 2,4-Diacetamido-2,4,6-trideoxy-beta-L-gulose. UDP-2,4-diacetamido-2,4,6-trideoxy-beta-L-gulose + H2O <=> 2,4-Diacetamido-2,4,6-trideoxy-beta-L-gulose + UDP (R12564, EC 3.6.1.-). Catalysed by UDP-2,4-diacetamido-2,4,6-trideoxy-beta-L-gulopyranose hydrolase / UDP-2-acetamido-4-(D-alanylamino)-2,4,6-trideoxy-alpha-D-mannopyranose hydrolase: hddC (A3010).
(6) 2,4-Diacetamido-2,4,6-trideoxy-beta-L-gulose => 5,7-Diacetamido-3,5,7,9-tetradeoxy-L-glycero-D-galacto-non-2-ulosonic acid. 2,4-Diacetamido-2,4,6-trideoxy-beta-L-gulose + Phosphoenolpyruvate + H2O <=> 5,7-Diacetamido-3,5,7,9-tetradeoxy-L-glycero-D-galacto-non-2-ulosonic acid + Orthophosphate (R12565, EC 2.5.1.-). Catalysed by 2,4-diacetamido-2,4,6-trideoxy-beta-L-gulose transferase: legI (A3012).
(7) 5,7-Diacetamido-3,5,7,9-tetradeoxy-L-glycero-D-galacto-non-2-ulosonic acid => CMP-5,7-diacetamido-3,5,7,9-tetradeoxy-L-glycero-D-galacto-non-2-ulosonic acid. CTP + 5,7-Diacetamido-3,5,7,9-tetradeoxy-L-glycero-D-galacto-non-2-ulosonic acid <=> CMP-5,7-diacetamido-3,5,7,9-tetradeoxy-L-glycero-D-galacto-non-2-ulosonic acid + Diphosphate (R12568, EC 2.7.7.-). Catalysed by N,N'-diacetyl-8-epilegionaminate cytidylyltransferase: neuA (A3008).

## Reaction sequence 2
(1) Sedoheptulose 7-phosphate <=> D-glycero-beta-D-manno-Heptose 7-phosphate (R05645, EC 5.3.1.28). Catalysed by D-sedoheptulose 7-phosphate isomerase: lpcA (A2314).
(2) D-glycero-beta-D-manno-Heptose 7-phosphate => D-glycero-beta-D-manno-Heptose 1,7-bisphosphate. ATP + D-glycero-beta-D-manno-Heptose 7-phosphate <=> ADP + D-glycero-beta-D-manno-Heptose 1,7-bisphosphate (R05646, EC 2.7.1.167). Catalysed by D-beta-D-heptose 7-phosphate kinase / D-beta-D-heptose 1-phosphate adenosyltransferase: rfaE (A0205).
(3) D-glycero-beta-D-manno-Heptose 1,7-bisphosphate => D-glycero-beta-D-manno-Heptose 1-phosphate. D-glycero-beta-D-manno-Heptose 1,7-bisphosphate + H2O <=> D-glycero-beta-D-manno-Heptose 1-phosphate + Orthophosphate (R05647, EC 3.1.3.82). Catalysed by D-glycero-D-manno-heptose 1,7-bisphosphate phosphatase: gmhB (A1455).
(4) D-glycero-beta-D-manno-Heptose 1-phosphate => ADP-D-glycero-beta-D-manno-heptose. ATP + D-glycero-beta-D-manno-Heptose 1-phosphate <=> Diphosphate + ADP-D-glycero-beta-D-manno-heptose (R05644, EC 2.7.7.70). Catalysed by D-beta-D-heptose 7-phosphate kinase / D-beta-D-heptose 1-phosphate adenosyltransferase: rfaE.
(5) ADP-D-glycero-beta-D-manno-heptose <=> ADP-L-glycero-beta-D-manno-heptose (R05176, EC 5.1.3.20). Catalysed by ADP-L-glycero-D-manno-heptose 6-epimerase: waaD (A3063).

## Reaction sequence 3
(1) D-Ribulose 5-phosphate => D-Arabinose 5-phosphate. D-Arabinose 5-phosphate <=> D-Ribulose 5-phosphate (R01530, EC 5.3.1.13). Catalysed by arabinose-5-phosphate isomerase: kdsD (A2680).
(2) D-Arabinose 5-phosphate => 3-Deoxy-D-manno-octulosonate 8-phosphate. 3-Deoxy-D-manno-octulosonate 8-phosphate + Orthophosphate <=> Phosphoenolpyruvate + D-Arabinose 5-phosphate + H2O (R03254, EC 2.5.1.55). Catalysed by 2-dehydro-3-deoxyphosphooctonate aldolase (KDO 8-P synthase): kdsA (A1407).
(3) 3-Deoxy-D-manno-octulosonate 8-phosphate => 3-Deoxy-D-manno-octulosonate. 3-Deoxy-D-manno-octulosonate 8-phosphate + H2O <=> 3-Deoxy-D-manno-octulosonate + Orthophosphate (R03350, EC 3.1.3.45). Catalysed by 3-deoxy-D-manno-octulosonate 8-phosphate phosphatase (KDO 8-P phosphatase): kdsC (A2681).
(4) 3-Deoxy-D-manno-octulosonate => CMP-3-deoxy-D-manno-octulosonate. CTP + 3-Deoxy-D-manno-octulosonate <=> Diphosphate + CMP-3-deoxy-D-manno-octulosonate (R03351, EC 2.7.7.38). Catalysed by 3-deoxy-manno-octulosonate cytidylyltransferase (CMP-KDO synthetase): kdsB (A1719).

## Reaction sequence 4
(1) D-Glucose 1-phosphate => dTDP-glucose. dTTP + D-Glucose 1-phosphate <=> Diphosphate + dTDP-glucose (R02328, EC 2.7.7.24). Catalysed by glucose-1-phosphate thymidylyltransferase: rmlA (A3034), rmlA (A3060).
(2) dTDP-glucose => dTDP-4-oxo-6-deoxy-D-glucose. dTDP-glucose <=> dTDP-4-oxo-6-deoxy-D-glucose + H2O (R06513, EC 4.2.1.46). Catalysed by dTDP-glucose 4,6-dehydratase: rmlB (A3035), rmlB (A3059).
(3) dTDP-4-oxo-6-deoxy-D-glucose <=> dTDP-4-dehydro-beta-L-rhamnose (R06514, EC 5.1.3.13). Catalysed by dTDP-4-dehydrorhamnose 3,5-epimerase: A2992, rmlC (A3033), rmlC (A3062).
(4) dTDP-4-dehydro-beta-L-rhamnose => dTDP-L-rhamnose. dTDP-L-rhamnose + NADP+ <=> dTDP-4-dehydro-beta-L-rhamnose + NADPH + H+ (R02777, EC 1.1.1.133). Catalysed by dTDP-4-dehydrorhamnose reductase: rmlD (A3032), rmlD (A3061).

## Reaction sequence 5
(1) D-Fructose 6-phosphate => D-Glucosamine 6-phosphate. L-Glutamine + D-Fructose 6-phosphate <=> L-Glutamate + D-Glucosamine 6-phosphate (R00768, EC 2.6.1.16). Catalysed by glutamine---fructose-6-phosphate transaminase (isomerizing): glmS (A0158).
(2) D-Glucosamine 6-phosphate => alpha-D-Glucosamine 1-phosphate. alpha-D-Glucosamine 1-phosphate <=> D-Glucosamine 6-phosphate (R02060, EC 5.4.2.10). Catalysed by phosphoglucosamine mutase: glmM (A1590).
(3) alpha-D-Glucosamine 1-phosphate => N-Acetyl-alpha-D-glucosamine 1-phosphate. Acetyl-CoA + alpha-D-Glucosamine 1-phosphate <=> CoA + N-Acetyl-alpha-D-glucosamine 1-phosphate (R05332, EC 2.3.1.157). Catalysed by bifunctional UDP-N-acetylglucosamine pyrophosphorylase / glucosamine-1-phosphate N-acetyltransferase: glmU (A3283).
(4) N-Acetyl-alpha-D-glucosamine 1-phosphate => UDP-N-acetyl-alpha-D-glucosamine. UTP + N-Acetyl-alpha-D-glucosamine 1-phosphate <=> Diphosphate + UDP-N-acetyl-alpha-D-glucosamine (R00416, EC 2.7.7.23). Catalysed by bifunctional UDP-N-acetylglucosamine pyrophosphorylase / glucosamine-1-phosphate N-acetyltransferase: glmU.

## Reaction sequence 6
(1) UDP-N-acetyl-alpha-D-glucosamine => UDP-2-acetamido-4-dehydro-2,6-dideoxyglucose. UDP-N-acetyl-alpha-D-glucosamine <=> UDP-2-acetamido-4-dehydro-2,6-dideoxyglucose + H2O (R10266, EC 4.2.1.135). Catalysed by UDP-N-acetylglucosamine 4,6-dehydratase: capD (A2987); UDP-N-acetylglucosamine 4,6-dehydratase: A3015.
(2) UDP-2-acetamido-4-dehydro-2,6-dideoxyglucose => UDP-2-acetamido-2,6-dideoxy-alpha-D-glucose. UDP-2-acetamido-4-dehydro-2,6-dideoxyglucose + NADPH + H+ <=> UDP-2-acetamido-2,6-dideoxy-alpha-D-glucose + NADP+ (R12556, EC 1.1.1.426). Catalysed by UDP-N-acetyl-alpha-D-quinovosamine dehydrogenase: galE (A2985). Alternatively: UDP-2-acetamido-4-dehydro-2,6-dideoxyglucose + NADH + H+ <=> UDP-2-acetamido-2,6-dideoxy-alpha-D-glucose + NAD+ (R12760, EC 1.1.1.426). Catalysed by UDP-N-acetyl-alpha-D-quinovosamine dehydrogenase: galE.

## Reaction sequence 7
(1) alpha-D-Galactose => alpha-D-Galactose 1-phosphate. ATP + alpha-D-Galactose <=> ADP + alpha-D-Galactose 1-phosphate (R01092, EC 2.7.1.6). Catalysed by galactokinase: galK (B1010).
(2) alpha-D-Galactose 1-phosphate => UDP-alpha-D-galactose. UDP-glucose + alpha-D-Galactose 1-phosphate <=> D-Glucose 1-phosphate + UDP-alpha-D-galactose (R00955, EC 2.7.7.12). Catalysed by UDPglucose--hexose-1-phosphate uridylyltransferase: galT (B1009).

## Reaction sequence 8 (genes listed for only part of it)
(1) UDP-N-acetyl-alpha-D-glucosamine => UDP-2-acetamido-2,6-dideoxy-beta-L-arabino-hexos-4-ulose. Reaction R09697 (capD, A3015), as in step 1 of reaction sequence 1.
(2) UDP-2-acetamido-2,6-dideoxy-beta-L-arabino-hexos-4-ulose <=> UDP-2-acetamido-2,6-dideoxy-beta-L-lyxo-4-hexulose (R12553, EC 1.1.1.367). Catalysed by UDP-2-acetamido-2,6-beta-L-arabino-hexul-4-ose reductase: A2995.
(3) UDP-2-acetamido-2,6-dideoxy-beta-L-lyxo-4-hexulose => UDP-2-acetamido-2,6-dideoxy-beta-L-talose. UDP-2-acetamido-2,6-dideoxy-beta-L-lyxo-4-hexulose + NADPH + H+ <=> UDP-2-acetamido-2,6-dideoxy-beta-L-talose + NADP+ (R12552, EC 1.1.1.367). Catalysed by UDP-2-acetamido-2,6-beta-L-arabino-hexul-4-ose reductase: A2995.
(4) UDP-2-acetamido-2,6-dideoxy-beta-L-talose <=> UDP-N-acetyl-beta-L-fucosamine. Reaction R10676. No gene is listed for this step.

## Reaction sequence 9 (genes listed for only part of it)
(1) alpha-D-Glucose => alpha-D-Glucose 6-phosphate. Reaction R01786 or R02189. No gene is listed for this step.
(2) alpha-D-Glucose 6-phosphate => D-Glucose 1-phosphate. D-Glucose 1-phosphate <=> alpha-D-Glucose 6-phosphate (R00959, EC 5.4.2.2). Catalysed by phosphoglucomutase: pgm (A1276).
(3) D-Glucose 1-phosphate => UDP-glucose. UTP + D-Glucose 1-phosphate <=> Diphosphate + UDP-glucose (R00289, EC 2.7.7.9). Catalysed by UTP--glucose-1-phosphate uridylyltransferase: galU (A2724).

## Reaction sequence 10 (genes listed for only part of it)
(1) Sedoheptulose 7-phosphate <=> D-glycero-alpha-D-manno-Heptose 7-phosphate (R09769, EC 5.3.1.28). Catalysed by D-sedoheptulose 7-phosphate isomerase: lpcA.
(2) D-glycero-alpha-D-manno-Heptose 7-phosphate => D-glycero-alpha-D-manno-Heptose 1,7-bisphosphate. Reaction R09770. No gene is listed for this step.
(3) D-glycero-alpha-D-manno-Heptose 1,7-bisphosphate => D-glycero-alpha-D-manno-Heptose 1-phosphate. D-glycero-alpha-D-manno-Heptose 1,7-bisphosphate + H2O <=> D-glycero-alpha-D-manno-Heptose 1-phosphate + Orthophosphate (R09771, EC 3.1.3.83). Catalysed by D-glycero-D-manno-heptose 1,7-bisphosphate phosphatase: gmhB.
(4) D-glycero-alpha-D-manno-Heptose 1-phosphate => GDP-D-glycero-alpha-D-manno-heptose. Reaction R09772. No gene is listed for this step.

## Reaction sequence 11 (genes listed for only part of it)
(1) D-Glucose 1-phosphate => CDP-glucose. CTP + D-Glucose 1-phosphate <=> Diphosphate + CDP-glucose (R00956, EC 2.7.7.33). Catalysed by glucose-1-phosphate cytidylyltransferase: rfbF (A2994).
(2) CDP-glucose => CDP-4-dehydro-6-deoxy-D-glucose. CDP-glucose <=> CDP-4-dehydro-6-deoxy-D-glucose + H2O (R02426, EC 4.2.1.45). Catalysed by CDP-glucose 4,6-dehydratase: rfbG (A2993).
(3) CDP-4-dehydro-6-deoxy-D-glucose => CDP-4-dehydro-3,6-dideoxy-D-glucose. Reaction R03391 or R03392. No gene is listed for this step.
(4) CDP-4-dehydro-3,6-dideoxy-D-glucose => CDP-abequose. Reaction R08711. No gene is listed for this step.

## Further reactions
- UDP-2-acetamido-4-dehydro-2,6-dideoxyglucose => UDP-2-acetamido-4-amino-2,4,6-trideoxy-alpha-D-glucose. UDP-2-acetamido-4-amino-2,4,6-trideoxy-alpha-D-glucose + 2-Oxoglutarate <=> UDP-2-acetamido-4-dehydro-2,6-dideoxyglucose + L-Glutamate (R04529, EC 2.6.1.34). Catalysed by UDP-4-amino-4,6-dideoxy-N-acetyl-beta-L-idosamine transaminase / UDP-N-acetylbacillosamine transaminase: A3014.
- UDP-2-acetamido-4-(D-alanylamino)-2,4,6-trideoxy-alpha-D-mannopyranose => 2-Acetamido-4-(D-alanylamino)-2,4,6-trideoxy-D-mannopyranose. UDP-2-acetamido-4-(D-alanylamino)-2,4,6-trideoxy-alpha-D-mannopyranose + H2O <=> 2-Acetamido-4-(D-alanylamino)-2,4,6-trideoxy-D-mannopyranose + UDP (R12559, EC 3.6.1.-). Catalysed by UDP-2,4-diacetamido-2,4,6-trideoxy-beta-L-gulopyranose hydrolase / UDP-2-acetamido-4-(D-alanylamino)-2,4,6-trideoxy-alpha-D-mannopyranose hydrolase: hddC.
- UDP-N-acetyl-alpha-D-glucosamine => UDP-N-acetyl-3-(1-carboxyvinyl)-D-glucosamine. Phosphoenolpyruvate + UDP-N-acetyl-alpha-D-glucosamine <=> UDP-N-acetyl-3-(1-carboxyvinyl)-D-glucosamine + Orthophosphate (R00660, EC 2.5.1.7). Catalysed by UDP-N-acetylglucosamine 1-carboxyvinyltransferase: murA (A2672).
- D-Fructose 6-phosphate <=> D-Mannose 6-phosphate. D-Mannose 6-phosphate <=> D-Fructose 6-phosphate (R00772, EC 5.3.1.8). Catalysed by mannose-6-phosphate isomerase: manA (B1797).
- GDP-4-dehydro-6-deoxy-D-mannose => GDP-4-amino-4,6-dideoxy-alpha-D-mannose. GDP-4-amino-4,6-dideoxy-alpha-D-mannose + 2-Oxoglutarate <=> GDP-4-dehydro-6-deoxy-D-mannose + L-Glutamate (R10460, EC 2.6.1.102). Catalysed by perosamine synthetase: A3045, A3046.
- 1,6-Anhydro-N-acetyl-beta-muramate => N-Acetylmuramic acid 6-phosphate. ATP + 1,6-Anhydro-N-acetyl-beta-muramate + H2O <=> ADP + N-Acetylmuramic acid 6-phosphate (R12755, EC 2.7.1.170). Catalysed by anhydro-N-acetylmuramic acid kinase: anmK (A2551).
- N-Acetyl-D-glucosamine => N-Acetyl-D-glucosamine 6-phosphate. ATP + N-Acetyl-D-glucosamine <=> ADP + N-Acetyl-D-glucosamine 6-phosphate (R01201, EC 2.7.1.59). Catalysed by N-acetylglucosamine kinase: ycfX (A0697).
- UDP-glucose <=> UDP-alpha-D-galactose (R00291, EC 5.1.3.2). Catalysed by UDP-glucose 4-epimerase: galE (A1901), A2991.
- D-Glucose 1-phosphate => ADP-glucose. ATP + D-Glucose 1-phosphate <=> Diphosphate + ADP-glucose (R00948, EC 2.7.7.27). Catalysed by glucose-1-phosphate adenylyltransferase: glgC (A1643), glgC (A1857).
- dTDP-6-deoxy-beta-L-talose <=> dTDP-L-rhamnose (R10279, EC 5.1.3.25). Catalysed by dTDP-L-rhamnose 4-epimerase: A3037.
- alpha-D-Glucose 6-phosphate <=> D-Fructose 6-phosphate (R13199, EC 5.3.1.9). Catalysed by glucose-6-phosphate isomerase: pgi (A2751).
- D-Fructose => D-Fructose 6-phosphate. ATP + D-Fructose <=> ADP + D-Fructose 6-phosphate (R00760, EC 2.7.1.4). Catalysed by fructokinase: A2033, mak (B0903).

This pathway is Biosynthesis of nucleotide sugars - Vibrio tapetis subsp. tapetis.
KEGG pathway vta01250
Class: Pathway map

## Modules complete in this genome
- CMP-KDO biosynthesis, ribulose-5P => CMP-KDO (M00063)
- ADP-LDmanHep biosynthesis, sedoheptulose-7P => ADP-LDmanHep (M00064)
- UDP-Gal biosynthesis, Gal => UDP-Gal (M00554)
- dTDP-L-Rha biosynthesis, Glc-1P => dTDP-L-Rha (M00793)
- UDP-GlcNAc biosynthesis, prokaryotes, Fru-6P => UDP-GlcNAc (M00909)
- UDP-QuiNAc biosynthesis, UDP-GlcNAc => UDP-QuiNAc (M01009)
- CMP-8eLeg5Ac7Ac biosynthesis, UDP-GlcNAc => CMP-8eLeg5Ac7Ac (M01008)
